Exchange/demand reaction in Homo sapiens (part 2 of 2)
Subsystem of iPSC_DA (opencobra/cobratoolbox), a genome-scale metabolic model of Homo sapiens. It holds 468 reactions and 24 genes.

29. HMR_0560
   0.557 1-Hexadecanoyl-Sn-Glycero-3-Phosphate + 0.002 1-(9Z-Hexadecenoyl)-Glycero-3-Phosphate + 0.138 1-Octadecanoyl-Sn-Glycero-3-Phosphate + 0.061 1-(9Z-Octadecenoyl)-Sn-Glycero-3-Phosphate + 0.025 1-(9Z,12Z-Octadecadienoyl)-Glycero-3-Phosphate + 0.0136 1-(5Z,8Z,11Z,14Z-Eicosatetraenoyl)-Sn-Glycero-3-Phosphate + 0.002 1-Dodecanoyl-Glycero-3-Phosphate + 0.002 1-Tridecanoyl-Sn-Glycero-3-Phosphate (Ammonium Salt) + 0.011 1-Tetradecanoyl-Sn-Glycero-3-Phosphate + 0.002 1-(9Z-Tetradecenoyl)-Glycero-3-Phosphate + 0.002 1-Acylglycerol-3P-7-Tetrade + 0.002 1-Acylglycerol-3P-5-Tetrade + 0.002 1-Pentadecanoyl-Glycero-3-Phosphate + 0.0358 1-Acylglycerol-3P-7-Hexade + 0.002 1-Heptadecanoyl-Glycero-3-Phosphate + 0.002 1-Acylglycerol-3P-10-Heptade + 0.002 1-(9Z-Heptadecenoyl)-Sn-Glycero-3-Phosphate (Ammonium Salt) + 0.002 1-Acylglycerol-3P-13-Octade + 0.0453 1-Acylglycerol-3P-Cis-Vac + 0.002 1-Acylglycerol-3P-9-Octade + 0.002 1-Acylglycerol-3P-7-Octade + 0.002 1-Acylglycerol-3P-6,9-Octa + 0.002 1-Nonadecanoyl-Glycero-3-Phosphate + 0.002 1-Eicosanoyl-Glycero-3-Phosphate + 0.002 1-Acylglycerol-3P-13-Eicose + 0.002 1-(11Z-Eicosenoyl)-Glycero-3-Phosphate + 0.002 1-Acylglycerol-3P-9-Eicose + 0.002 1-Acylglycerol-3P-8,11-Eico + 0.002 1-Acylglycerol-3P-5,8,11-Eico + 0.002 1-Heneicosanoyl-Glycero-3-Phosphate + 0.002 1-Docosanoyl-Glycero-3-Phosphate + 0.002 1-Acylglycerol-3P-13-Docose + 0.002 1-(11Z-Docosenoyl)-Glycero-3-Phosphate + 0.002 1-Acylglycerol-3P-Trico + 0.002 1-Acylglycerol-3P-Tetraco + 0.002 1-Acylglycerol-3P-15-Tetra + 0.002 1-Acylglycerol-3P-Hexacosa + 0.002 1-Acylglycerol-3P-Hexecose + 0.0075 1-(9Z,12Z,15Z-Octadecatrienoyl)-Glycero-3-Phosphate + 0.002 1-(6Z,9Z,12Z,15Z-Octadecatetraenoyl)-Glycero-3-Phosphate + 0.002 1-Acylglycerol-3P-8,11,14,17-Eico + 0.0068 1-(5Z,8Z,11Z,14Z,17Z-Eicosapentaenoyl)-Glycero-3-Phosphate + 0.002 1-Acylglycerol-3P-7,10,13,16,19-Docosa + 0.002 1-Acylglycerol-3P-9,12,15,18,21-Tetra + 0.002 1-Acylglycerol-3P-6,9,12,15,18,21-Tetra + 0.003 1-(4Z,7Z,10Z,13Z,16Z,19Z-Docosahexaenoyl)-Glycero-3-Phosphate + 0.002 1-Acylglycerol-3P-11,14,17-Eico + 0.002 1-Acylglycerol-3P-13,16,19-Doco + 0.002 1-Acylglycerol-3P-10,13,16,19-Doco + 0.002 1-Acylglycerol-3P-12,15,18,21-Tetra + 0.002 1-(6Z,9Z,12Z-Octadecatrienoyl)-Glycero-3-Phosphate + 0.002 1-(8Z,11Z,14Z-Eicosatrienoyl)-Glycero-3-Phosphate + 0.002 1-(7Z,10Z,13Z,16Z-Docosatetraenoyl)-Glycero-3-Phosphate + 0.002 1-Acylglycerol-3P-9,12,15,18-Tetraco + 0.002 1-Acylglycerol-3P-6,9,12,15,18-Tetraco + 0.002 1-Acylglycerol-3P-4,7,10,13,16-Docosa + 0.002 1-(11Z,14Z-Eicosadienoyl)-Glycero-3-Phosphate + 0.002 1-(13Z,16Z-Docosadienoyl)-Glycero-3-Phosphate + 0.002 1-Acylglycerol-3P-10,13,16-Docosa → 1-Acylglycerol-3P-Ld-Sm-Pool  (cytosol)

30. HMR_0561
   0.12 1-Hexadecanoyl-Sn-Glycero-3-Phosphate + 0.0001 1-(9Z-Hexadecenoyl)-Glycero-3-Phosphate + 0.0384 1-Octadecanoyl-Sn-Glycero-3-Phosphate + 0.4226 1-(9Z-Octadecenoyl)-Sn-Glycero-3-Phosphate + 0.281 1-(9Z,12Z-Octadecadienoyl)-Glycero-3-Phosphate + 0.0521 1-(5Z,8Z,11Z,14Z-Eicosatetraenoyl)-Sn-Glycero-3-Phosphate + 0.0001 1-Dodecanoyl-Glycero-3-Phosphate + 0.0001 1-Tridecanoyl-Sn-Glycero-3-Phosphate (Ammonium Salt) + 0.0024 1-Tetradecanoyl-Sn-Glycero-3-Phosphate + 0.0001 1-(9Z-Tetradecenoyl)-Glycero-3-Phosphate + 0.0001 1-Acylglycerol-3P-7-Tetrade + 0.0001 1-Acylglycerol-3P-5-Tetrade + 0.0001 1-Pentadecanoyl-Glycero-3-Phosphate + 0.0229 1-Acylglycerol-3P-7-Hexade + 0.0001 1-Heptadecanoyl-Glycero-3-Phosphate + 0.0001 1-Acylglycerol-3P-10-Heptade + 0.0001 1-(9Z-Heptadecenoyl)-Sn-Glycero-3-Phosphate (Ammonium Salt) + 0.0001 1-Acylglycerol-3P-13-Octade + 0.0217 1-Acylglycerol-3P-Cis-Vac + 0.0001 1-Acylglycerol-3P-9-Octade + 0.0001 1-Acylglycerol-3P-7-Octade + 0.0001 1-Acylglycerol-3P-6,9-Octa + 0.0001 1-Nonadecanoyl-Glycero-3-Phosphate + 0.0001 1-Eicosanoyl-Glycero-3-Phosphate + 0.0001 1-Acylglycerol-3P-13-Eicose + 0.0001 1-(11Z-Eicosenoyl)-Glycero-3-Phosphate + 0.0001 1-Acylglycerol-3P-9-Eicose + 0.0001 1-Acylglycerol-3P-8,11-Eico + 0.0001 1-Acylglycerol-3P-5,8,11-Eico + 0.0001 1-Heneicosanoyl-Glycero-3-Phosphate + 0.0001 1-Docosanoyl-Glycero-3-Phosphate + 0.0001 1-Acylglycerol-3P-13-Docose + 0.0001 1-(11Z-Docosenoyl)-Glycero-3-Phosphate + 0.0001 1-Acylglycerol-3P-Trico + 0.0001 1-Acylglycerol-3P-Tetraco + 0.0001 1-Acylglycerol-3P-15-Tetra + 0.0001 1-Acylglycerol-3P-Hexacosa + 0.0001 1-Acylglycerol-3P-Hexecose + 0.0119 1-(9Z,12Z,15Z-Octadecatrienoyl)-Glycero-3-Phosphate + 0.0025 1-(6Z,9Z,12Z,15Z-Octadecatetraenoyl)-Glycero-3-Phosphate + 0.0001 1-Acylglycerol-3P-8,11,14,17-Eico + 0.0003 1-(5Z,8Z,11Z,14Z,17Z-Eicosapentaenoyl)-Glycero-3-Phosphate + 0.0018 1-Acylglycerol-3P-7,10,13,16,19-Docosa + 0.0001 1-Acylglycerol-3P-9,12,15,18,21-Tetra + 0.0001 1-Acylglycerol-3P-6,9,12,15,18,21-Tetra + 0.0081 1-(4Z,7Z,10Z,13Z,16Z,19Z-Docosahexaenoyl)-Glycero-3-Phosphate + 0.0001 1-Acylglycerol-3P-11,14,17-Eico + 0.0001 1-Acylglycerol-3P-13,16,19-Doco + 0.0001 1-Acylglycerol-3P-10,13,16,19-Doco + 0.0001 1-Acylglycerol-3P-12,15,18,21-Tetra + 0.003 1-(6Z,9Z,12Z-Octadecatrienoyl)-Glycero-3-Phosphate + 0.0023 1-(8Z,11Z,14Z-Eicosatrienoyl)-Glycero-3-Phosphate + 0.0032 1-(7Z,10Z,13Z,16Z-Docosatetraenoyl)-Glycero-3-Phosphate + 0.0001 1-Acylglycerol-3P-9,12,15,18-Tetraco + 0.0001 1-Acylglycerol-3P-6,9,12,15,18-Tetraco + 0.0016 1-Acylglycerol-3P-4,7,10,13,16-Docosa + 0.0001 1-(11Z,14Z-Eicosadienoyl)-Glycero-3-Phosphate + 0.0001 1-(13Z,16Z-Docosadienoyl)-Glycero-3-Phosphate + 0.0001 1-Acylglycerol-3P-10,13,16-Docosa → 1-Acylglycerol-3P-Bile-Pc-Pool  (cytosol)

31. HMR_0686
   Fatty-Acid-Ld-Tg2-Pool → 0.0032 Adrenic Acid + 0.0521 Arachidonate + 0.0001 Arachidic Acid + 0.0018 Docosapentaenoic Acid + 0.0081 Cervonic Acid, C22:6 N-3 + 0.0016 (4Z,7Z,10Z,13Z,16Z)-Docosa-4,7,10,13,16-Pentaenoic Acid + 0.0023 Dihomo-Gamma-Linolenate + 0.0001 Omega-3-Arachidonic Acid + 0.0001 (9E)-Octadecenoic Acid + 0.0001 Dodecanoic Acid + 0.0024 Tetradecanoic Acid + 0.0001 9E-Tetradecenoic Acid (N-C14:1) + 0.12 Hexadecanoate (N-C16:0) + 0.0229 Hexadecenoate (N-C16:1) + 0.0384 Octadecanoate (N-C18:0) + 0.4226 Octadecenoate (N-C18:1) + 0.281 Linoleate + 0.0001 Linoelaidic Acid (All Trans C18:2) + 0.0001 Pentadecanoic Acid + 0.0001 Margaric Acid + 0.0217 Vaccenic Acid + 0.003 Gamma-Linolenate + 0.0119 Alpha-Linolenate + 0.0025 Stearidonic Acid C18:4, N-3 + 0.0003 Timnodonic Acid C20:5, N-3 + 0.0001 Lignocerate + 0.0001 Nervonic Acid + 0.0001 9Z,12Z,15Z,18Z-Tetracosatetraenoic Acid + 0.0001 6Z,9Z,12Z,15Z,18Z-Tetracosapentaenoic Acid + 0.0001 9Z,12Z,15Z,18Z,21Z-Tetracosapentaenoic Acid + 0.0001 6Z,9Z,12Z,15Z,18Z,21Z-Tetracosahexaenoic Acid + 0.0001 Cerotic Acid + 0.0001 Docosanoic Acid + 0.0001 11-Cis-Eicosenoate + 0.0001 13-Docosenoate + 0.0001 Tridecanoic Acid + 0.0001 7Z-Tetradecenoic Acid + 0.0001 5Z-Tetradecenoic Acid + 0.0001 7Z-Hexadecenoic Acid + 0.0001 10Z-Heptadecenoic Acid + 0.0001 9Z-Heptadecenoic Acid + 0.0001 13Z-Octadecenoic Acid + 0.0001 7Z-Octadecenoic Acid + 0.0001 Nonadecanoic Acid + 0.0001 13Z-Eicosenoic Acid + 0.0001 9Z-Eicosenoic Acid + 0.0001 8Z,11Z-Eicosadienoic Acid + 0.0001 5Z,8Z,11Z-Eicosatrienoic Acid + 0.0001 Heneicosanoic Acid + 0.0001 11Z-Docosenoic Acid + 0.0001 Tricosanoic Acid + 0.0001 17Z-Hexacosenoic Acid + 0.0001 11Z,14Z,17Z-Eicosatrienoic Acid + 0.0001 13Z,16Z,19Z-Docosatrienoic Acid + 0.0001 10Z,13Z,16Z,19Z-Docosatetraenoic Acid + 0.0001 12Z,15Z,18Z,21Z-Tetracosatetraenoic Acid + 0.0001 11Z,14Z-Eicosadienoic Acid + 0.0001 13Z,16Z-Docosadienoic Acid + 0.0001 10Z,13Z,16Z-Docosatriynoic Acid  (cytosol)

32. HMR_0689
   Fatty-Acid-Ld-Pe-Pool → 0.0007 Adrenic Acid + 0.2125 Arachidonate + 0.0005 Arachidic Acid + 0.0067 Docosapentaenoic Acid + 0.0459 Cervonic Acid, C22:6 N-3 + 0.0052 (4Z,7Z,10Z,13Z,16Z)-Docosa-4,7,10,13,16-Pentaenoic Acid + 0.0411 Dihomo-Gamma-Linolenate + 0.0163 Omega-3-Arachidonic Acid + 0.0005 (9E)-Octadecenoic Acid + 0.0005 Dodecanoic Acid + 0.0319 Tetradecanoic Acid + 0.0005 9E-Tetradecenoic Acid (N-C14:1) + 0.1243 Hexadecanoate (N-C16:0) + 0.0327 Hexadecenoate (N-C16:1) + 0.1983 Octadecanoate (N-C18:0) + 0.0619 Octadecenoate (N-C18:1) + 0.1312 Linoleate + 0.0005 Linoelaidic Acid (All Trans C18:2) + 0.0005 Pentadecanoic Acid + 0.0005 Margaric Acid + 0.0285 Vaccenic Acid + 0.0011 Gamma-Linolenate + 0.0166 Alpha-Linolenate + 0.0025 Stearidonic Acid C18:4, N-3 + 0.0221 Timnodonic Acid C20:5, N-3 + 0.0005 Lignocerate + 0.0005 Nervonic Acid + 0.0005 9Z,12Z,15Z,18Z-Tetracosatetraenoic Acid + 0.0005 6Z,9Z,12Z,15Z,18Z-Tetracosapentaenoic Acid + 0.0005 9Z,12Z,15Z,18Z,21Z-Tetracosapentaenoic Acid + 0.0005 6Z,9Z,12Z,15Z,18Z,21Z-Tetracosahexaenoic Acid + 0.0005 Cerotic Acid + 0.0005 Docosanoic Acid + 0.0005 11-Cis-Eicosenoate + 0.0005 13-Docosenoate + 0.0005 Tridecanoic Acid + 0.0005 7Z-Tetradecenoic Acid + 0.0005 5Z-Tetradecenoic Acid + 0.0005 7Z-Hexadecenoic Acid + 0.0005 10Z-Heptadecenoic Acid + 0.0005 9Z-Heptadecenoic Acid + 0.0005 13Z-Octadecenoic Acid + 0.0005 7Z-Octadecenoic Acid + 0.0005 Nonadecanoic Acid + 0.0005 13Z-Eicosenoic Acid + 0.0005 9Z-Eicosenoic Acid + 0.0005 8Z,11Z-Eicosadienoic Acid + 0.0005 5Z,8Z,11Z-Eicosatrienoic Acid + 0.0005 Heneicosanoic Acid + 0.0005 11Z-Docosenoic Acid + 0.0005 Tricosanoic Acid + 0.0005 17Z-Hexacosenoic Acid + 0.0005 11Z,14Z,17Z-Eicosatrienoic Acid + 0.0005 13Z,16Z,19Z-Docosatrienoic Acid + 0.0005 10Z,13Z,16Z,19Z-Docosatetraenoic Acid + 0.0005 12Z,15Z,18Z,21Z-Tetracosatetraenoic Acid + 0.0005 11Z,14Z-Eicosadienoic Acid + 0.0005 13Z,16Z-Docosadienoic Acid + 0.0005 10Z,13Z,16Z-Docosatriynoic Acid  (cytosol)

33. HMR_0690
   Fatty-Acid-Ld-Ps-Pool → 0.0043 Adrenic Acid + 0.2005 Arachidonate + 0.0005 Arachidic Acid + 0.0329 Docosapentaenoic Acid + 0.0931 Cervonic Acid, C22:6 N-3 + 0.0055 (4Z,7Z,10Z,13Z,16Z)-Docosa-4,7,10,13,16-Pentaenoic Acid + 0.0089 Dihomo-Gamma-Linolenate + 0.0174 Omega-3-Arachidonic Acid + 0.0005 (9E)-Octadecenoic Acid + 0.0005 Dodecanoic Acid + 0.0055 Tetradecanoic Acid + 0.0005 9E-Tetradecenoic Acid (N-C14:1) + 0.0337 Hexadecanoate (N-C16:0) + 0.0058 Hexadecenoate (N-C16:1) + 0.4731 Octadecanoate (N-C18:0) + 0.0323 Octadecenoate (N-C18:1) + 0.0177 Linoleate + 0.0005 Linoelaidic Acid (All Trans C18:2) + 0.0005 Pentadecanoic Acid + 0.0005 Margaric Acid + 0.0131 Vaccenic Acid + 0.0011 Gamma-Linolenate + 0.0035 Alpha-Linolenate + 0.0025 Stearidonic Acid C18:4, N-3 + 0.0286 Timnodonic Acid C20:5, N-3 + 0.0005 Lignocerate + 0.0005 Nervonic Acid + 0.0005 9Z,12Z,15Z,18Z-Tetracosatetraenoic Acid + 0.0005 6Z,9Z,12Z,15Z,18Z-Tetracosapentaenoic Acid + 0.0005 9Z,12Z,15Z,18Z,21Z-Tetracosapentaenoic Acid + 0.0005 6Z,9Z,12Z,15Z,18Z,21Z-Tetracosahexaenoic Acid + 0.0005 Cerotic Acid + 0.0005 Docosanoic Acid + 0.0005 11-Cis-Eicosenoate + 0.0005 13-Docosenoate + 0.0005 Tridecanoic Acid + 0.0005 7Z-Tetradecenoic Acid + 0.0005 5Z-Tetradecenoic Acid + 0.0005 7Z-Hexadecenoic Acid + 0.0005 10Z-Heptadecenoic Acid + 0.0005 9Z-Heptadecenoic Acid + 0.0005 13Z-Octadecenoic Acid + 0.0005 7Z-Octadecenoic Acid + 0.0005 Nonadecanoic Acid + 0.0005 13Z-Eicosenoic Acid + 0.0005 9Z-Eicosenoic Acid + 0.0005 8Z,11Z-Eicosadienoic Acid + 0.0005 5Z,8Z,11Z-Eicosatrienoic Acid + 0.0005 Heneicosanoic Acid + 0.0005 11Z-Docosenoic Acid + 0.0005 Tricosanoic Acid + 0.0005 17Z-Hexacosenoic Acid + 0.0005 11Z,14Z,17Z-Eicosatrienoic Acid + 0.0005 13Z,16Z,19Z-Docosatrienoic Acid + 0.0005 10Z,13Z,16Z,19Z-Docosatetraenoic Acid + 0.0005 12Z,15Z,18Z,21Z-Tetracosatetraenoic Acid + 0.0005 11Z,14Z-Eicosadienoic Acid + 0.0005 13Z,16Z-Docosadienoic Acid + 0.0005 10Z,13Z,16Z-Docosatriynoic Acid  (cytosol)

34. HMR_0691
   Fatty-Acid-Ld-Pi-Pool → 0.0031 Adrenic Acid + 0.2118 Arachidonate + 0.0005 Arachidic Acid + 0.0101 Docosapentaenoic Acid + 0.0269 Cervonic Acid, C22:6 N-3 + 0.0124 (4Z,7Z,10Z,13Z,16Z)-Docosa-4,7,10,13,16-Pentaenoic Acid + 0.0228 Dihomo-Gamma-Linolenate + 0.0179 Omega-3-Arachidonic Acid + 0.0005 (9E)-Octadecenoic Acid + 0.0005 Dodecanoic Acid + 0.0056 Tetradecanoic Acid + 0.0005 9E-Tetradecenoic Acid (N-C14:1) + 0.0678 Hexadecanoate (N-C16:0) + 0.0053 Hexadecenoate (N-C16:1) + 0.3553 Octadecanoate (N-C18:0) + 0.136 Octadecenoate (N-C18:1) + 0.0678 Linoleate + 0.0005 Linoelaidic Acid (All Trans C18:2) + 0.0005 Pentadecanoic Acid + 0.0005 Margaric Acid + 0.0266 Vaccenic Acid + 0.0012 Gamma-Linolenate + 0.0019 Alpha-Linolenate + 0.0027 Stearidonic Acid C18:4, N-3 + 0.0043 Timnodonic Acid C20:5, N-3 + 0.0005 Lignocerate + 0.0005 Nervonic Acid + 0.0005 9Z,12Z,15Z,18Z-Tetracosatetraenoic Acid + 0.0005 6Z,9Z,12Z,15Z,18Z-Tetracosapentaenoic Acid + 0.0005 9Z,12Z,15Z,18Z,21Z-Tetracosapentaenoic Acid + 0.0005 6Z,9Z,12Z,15Z,18Z,21Z-Tetracosahexaenoic Acid + 0.0005 Cerotic Acid + 0.0005 Docosanoic Acid + 0.0005 11-Cis-Eicosenoate + 0.0005 13-Docosenoate + 0.0005 Tridecanoic Acid + 0.0005 7Z-Tetradecenoic Acid + 0.0005 5Z-Tetradecenoic Acid + 0.0005 7Z-Hexadecenoic Acid + 0.0005 10Z-Heptadecenoic Acid + 0.0005 9Z-Heptadecenoic Acid + 0.0005 13Z-Octadecenoic Acid + 0.0005 7Z-Octadecenoic Acid + 0.0005 Nonadecanoic Acid + 0.0005 13Z-Eicosenoic Acid + 0.0005 9Z-Eicosenoic Acid + 0.0005 8Z,11Z-Eicosadienoic Acid + 0.0005 5Z,8Z,11Z-Eicosatrienoic Acid + 0.0005 Heneicosanoic Acid + 0.0005 11Z-Docosenoic Acid + 0.0005 Tricosanoic Acid + 0.0005 17Z-Hexacosenoic Acid + 0.0005 11Z,14Z,17Z-Eicosatrienoic Acid + 0.0005 13Z,16Z,19Z-Docosatrienoic Acid + 0.0005 10Z,13Z,16Z,19Z-Docosatetraenoic Acid + 0.0005 12Z,15Z,18Z,21Z-Tetracosatetraenoic Acid + 0.0005 11Z,14Z-Eicosadienoic Acid + 0.0005 13Z,16Z-Docosadienoic Acid + 0.0005 10Z,13Z,16Z-Docosatriynoic Acid  (cytosol)

35. HMR_5234
   20 Cholesterol + 25 Phosphatidylethanolamine + 90 Phosphatidylcholine + 30 Phosphatidylserine + 2 Apoa1 + 160 Cholesterol Ester + 75 Sphingomyelin → HDL (High-Density Lipoprotein)  (endoplasmic reticulum)

36. HMR_5243
   VLDL-Remnant (Very Low-Density Lipoprotein) → 500 Cholesterol + 755 Sphingomyelin + ApoB100 + 7 ApoE + 1645 Cholesterol Ester + 2165 Phosphatidylcholine + 185 Phosphatidylethanolamine + 165 1-Acyl-Sn-Glycero-3-Phosphocholine + 1-Phosphatidyl-1D-Myo-Inositol  (lysosome)

37. Protein Degradation
   2280 H2O + 2280 ATP + ApoB100 → 2280 Orthophosphate + 275 L-Alanine + 298 L-Glutamate + 207 Glycine + 171 L-Proline + 285 L-Isoleucine + 2280 ADP + 300 L-Threonine + 150 L-Arginine + 247 L-Asparagine + 233 L-Aspartate + 25 L-Cysteine + 230 L-Glutamine + 115 L-Histidine + 533 L-Leucine + 357 L-Lysine + 79 L-Methionine + 224 L-Phenylalanine + 392 L-Serine + 37 L-Tryptophan + 151 L-Tyrosine + 252 L-Valine  (lysosome)

38. Protein Degradation
   158 H2O + 158 ATP + ApoE → 158 Orthophosphate + 39 L-Alanine + 40 L-Glutamate + 18 Glycine + 8 L-Proline + 2 L-Isoleucine + 158 ADP + 12 L-Threonine + 34 L-Arginine + L-Asparagine + 11 L-Aspartate + 2 L-Cysteine + 32 L-Glutamine + 2 L-Histidine + 41 L-Leucine + 13 L-Lysine + 8 L-Methionine + 4 L-Phenylalanine + 14 L-Serine + 8 L-Tryptophan + 4 L-Tyrosine + 24 L-Valine  (lysosome)

39. HMR_5244
   500 Cholesterol + 185 Phosphatidylethanolamine + 2165 Phosphatidylcholine + 1-Phosphatidyl-1D-Myo-Inositol + ApoB100 + 7 ApoE + 1645 Cholesterol Ester + 165 1-Acyl-Sn-Glycero-3-Phosphocholine + 10385 Triacylglycerol-Ld-Pool + 755 Sphingomyelin → VLDL (Very Low-Density Lipoprotein)  (endoplasmic reticulum)

40. HMR_5247
   Chylomicron-Remnant [lysosome] → 2 Cholesterol [lysosome] + Sphingomyelin [cytosol] + ApoE [lysosome] + 3 Cholesterol Ester [lysosome] + Phosphatidylcholine [lysosome] + Phosphatidylethanolamine [lysosome] + Phosphatidylserine [lysosome] + 1-Acyl-Sn-Glycero-3-Phosphocholine [lysosome] + 1-Phosphatidyl-1D-Myo-Inositol [lysosome] + 90 Triacylglycerol-Ld-Pool [lysosome] + ApoB48 [lysosome]

Boundary reactions, mitochondrion, leaves the system: Deoxyadenosine Triphosphate; Deoxycytidine-5?-Triphosphate; Deoxyguanosine-5?-Triphosphate; Deoxythymidine-5?-Triphosphate; Gd3.

Boundary reactions, endoplasmic reticulum, leaves the system: Deacylated-Glycophosphatidylinositol (Gpi)-Anchored Protein; Ethanolamine Phosphate; Glycophosphatidylinositol (Gpi) Signal Sequence (C-Terminal Peptide); Sodium.

Boundary reactions, cytosol, leaves the system: Melanin; Spermine; Taurine; L-Cystine; Phosphatidylethanolamine; Formate; Phosphatidylcholine; Phosphocreatine.

Boundary reactions, extracellular space, both ways: L-Dopa; 3,5-Cyclic Guanosine Monophosphate; 4-Hydroxy Debrisoquine; 4-Methylpentanal; 17Beta-Hydroxy-5Alpha-Androstan-3-One; 5Alpha-Dihydrotestosterone Glucuronide; 5-Formyltetrahydrofolate; 5-Hydroxy-L-Tryptophan; Acetylcholine; Adrenic Acid; Adrenaline; 3Alpha-Hydroxy-5Beta-Androstan-17-One 3-Glucosiduronic Acid; 1-Alkyl 2-Lysoglycerol 3-Phosphocholine; Beta-Alanine; D-Alanine; Androsterone; Androsterone 3-Glucosiduronic Acid; Arachidic Acid; Arachidonate; L-Ascorbate; Adenosine Triphosphate; (R)-3-Hydroxybutyrate; Mono(Glucosyluronic Acid)Bilirubin; Biocytin; 3,5-Cyclic Adenosine Monophosphate; Choline; Chitin; Docosapentaenoic Acid; Cytidine 5?-Monophosphate; Carbon Monoxide; Creatine; Cervonic Acid, C22:6 N-3; Chondroitin Sulfate A (GalNac4S-Glca) Proteoglycan; Chondroitin Sulfate B / Dermatan Sulfate (Idoa2S-GalNac4S) Proteoglycan; Chondroitin Sulfate D (GlcNac6S-Glca2S) Proteoglycan; Diglyceride; (4Z,7Z,10Z,13Z,16Z)-Docosa-4,7,10,13,16-Pentaenoic Acid; Debrisoquine; Dehydroascorbide; Dihomo-Gamma-Linolenate; Dopamine; Dopamine 3-O-Sulfate; Omega-3-Arachidonic Acid; (9E)-Octadecenoic Acid; Estradiol; 16-Glucuronide-Estriol; Estrone 3-Sulfate; L-Fucose; Globoside; 5-L-Glutamyl-L-Alanine; Glycogen, Structure 2 (Glycogenin-1,6-{7[1,4-Glc], 4[1,4-Glc]}); Glycogen, Structure 4 (Glycogenin-1,6-{2[1,4-Glc], [1,4-Glc]}); Reduced Glutathione; Hyaluronan; Bicarbonate; Hexadecanoate (N-C16:0); Hexadecenoate (N-C16:1); Cerotic Acid; Histamine; L-Homoserine; Margaric Acid; Heparan Sulfate Proteoglycan; Myo-Inositol; Keratan Sulfate I; Keratan Sulfate Ii (Core 2-Linked); L-Cystine; Leukotriene A4; Leukotriene B4; Leukotriene C4; Leukotriene D4; Lignocerate; Lipoate; Linoelaidic Acid (All Trans C18:2); Linoleate; Alpha-Linolenate; Gamma-Linolenate; Methanol; N-Acetyl-Beta-D-Glucosaminyl-1,2-Alpha-D-Mannosyl-1,3-(N-Acetyl-Beta-D-Glucosaminyl-1,2-Alpha-D-Mannosyl-1,6)-(N-Acetyl-Beta-D-Glucosaminyl-1,4)-Beta-D-Mannosyl-1,4-N-Acetyl-Beta-D-Glucosaminyl-R; Nicotinamide; Nervonic Acid; Superoxide; Octadecanoate (N-C18:0); Octadecenoate (N-C18:1); Phosphatidylethanolamine; Peptidyl-L-Lysine; Phosphatidylglycerol; Phytanate; Progesterone; Prostaglandin E2; Phosphatidylserine; Pentadecanoic Acid; Retinol; Retinoyl Glucuronide; R Total; R Total 2 Position; R Total 3 Position; Pa6; De-Fuc Form Of Pa6; Starch, Structure 1 (1,6-{7[1,4-Glc], 4[1,4-Glc]}); Starch, Structure 2 (1,6-{2[1,4-Glc], [1,4-Glc]}); Stearidonic Acid C18:4, N-3; 6Z,9Z,12Z,15Z,18Z,21Z-Tetracosahexaenoic Acid; 9Z,12Z,15Z,18Z,21Z-Tetracosapentaenoic Acid; 6Z,9Z,12Z,15Z,18Z-Tetracosapentaenoic Acid; 9Z,12Z,15Z,18Z-Tetracosatetraenoic Acid; 5,6,7,8-Tetrahydrofolate; Thiamin Monophosphate; Thiamine-Triphosphate; Thymine; Timnodonic Acid C20:5, N-3; 3,3,5-Triiodo-L-Thyronine; Testosterone; Testosterone 3-Glucosiduronic Acid; Tetradecanoic Acid; Urate; Uridine-5?-TrIphosphate; Vaccenic Acid; (24S)-7Alpha,24-Dihydroxycholesterol; 7Alpha,25-Dihydroxycholesterol; Xylitol; Formaldehyde; Isomaltose; Lactose-6P; Galactosylglycerol; Orotate; 5-Phospho-Alpha-D-Ribose 1-Diphosphate; Prostaglandin I2; Apoa1; Chenodeoxycholate; Tauroursodeoxycholate; Glycoursodeoxycholate; Sulfochenodeoxycholate; Ursodeoxycholate; 3,3',5'-Triiodothyronine; 9S,11,15S-Trihydroxy-Thromboxa-5Z,13E-Dien-1-Oic Acid; Prostaglandin-A2; Prostaglandin-E3; Maltoheptaose; 2,3-Cyclic Uridine-5'-Monophosphate; 3-Uridine-5'-Monophosphate; Hypochlorous Acid; N-Acylsphingosine; 3-Hydroxy Butyryl Carnitine; Malonyl Carnitine; Tiglyl Carnitine; 13-Docosenoate; Docosanoic Acid; Trans-4-Hydroxy-L-Proline; D-Alanyl-D-Alanine; Carnosine.

Boundary reactions, extracellular space, both ways: Glycyl-Glycine; Leucylleucine; Cysteamine; Flavin Mononucleotide; Pantetheine; Ubiquinone-10; 5-Oxoprolinate; S-Adenosyl-L-Homocysteine; 5-Amino-1-(5-Phospho-D-Ribosyl)Imidazole-4-Carboxamide; N-Carbamoyl-L-Aspartate; L-Iduronate; Choline Phosphate; Deoxycytidylic Acid; L-2-Aminoadipate; L-Kynurenine; Phosphoenolpyruvate; 3-Phospho-D-Glycerate; 3-Hydroxyanthranilate; Uridine-5?-Diphosphate-Glucuronate; 3-Hydroxy-L-Kynurenine; Nicotinate D-Ribonucleotide; Orotidine 5'-Phosphate; Glycerol 3-Phosphate; L-Arginosuccinic Acid; O-Acetylcarnitine; O-Propanoylcarnitine; 6Z,9Z-Octadecadienoylcarnitine; 4-Acetamidobutanoate; 4-(Trimethylammonio)Butanoate; Cholesta-5,7-Dien-3Beta-Ol; S-Adenosyl-L-Methionine; 5-Hydroxyeicosatetraenoate; Prostaglandin J2; Beta-Hydroxy-Beta-Methylbutyrate; Homogentisate; Hexanoyl Coenzyme A (N-C6:0Coenzyme A); 1-Arachidonoyl Glycerol; 1-Linoleoylglycerol; 1-Oleoylglycerol; 1-Palmitoylglycerol; 1-Stearoylglycerol; 1D-Myo-Inositol 1-Phosphate; N-Acetyl-L-Aspartate; N6,N6,N6-Trimethyl-L-Lysine; Tetradecenoylcarnitine(5); 1-Vaccenoyl-Cholesterol, Cholesterol-Ester (18:1, Delta 11); 1-Linoleoyl-Cholesterol, Cholesterol-Ester (18:2, Delta 9, 12); 1-Gamma-Linolenoyl-Cholesterol, Cholesterol-Ester (18:3, Delta 6, 9, 12); Cholesteryl Arachidonate, Cholesterol-Ester (20:4, Delta 5,8,11,14); 1-Timnodnoyl-Cholesterol, Cholesterol-Ester (20:5, Delta 5,8,11,14,17); Cholesteryl Docosahexanoate, Cholesterol-Ester (22:6, Delta 4,7,10,13,16,19); Estriol; 5-Amino-4-Oxopentanoate; 11-Cis-Eicosenoate; Dodecanoic Acid; D-Glycerate; Glycolate; Phenylacetate; 9E-Tetradecenoic Acid (N-C14:1); 1-Methylnicotinamide; L-Prolinylglycine; Sphingomyelin; F1Alpha; De-Fuc Form Of Pa6 (Wo Peptide Linkage); Lipoamide; N-Acetylneuraminate; Phosphorylase-Limit Dextrin (Glycogenin-1,6{4[1,4-Glc], 4[1,4-Glc]}); D-Gluconate; Adenosine; L-Asparagine; Butyrate; Chloride; Carbon Dioxide; Cytidine; 2-Deoxyadenosine; Deoxycytidine; Deoxyguanosine; Deoxyinosine; Deoxyuridine; Fumarate; Glycylleucine; Glycylproline; Water; Potassium; (S)-Lactate; Sodium; Ornithine; Orthophosphate; Diphosphate; L-Proline; Riboflavin; L-Serine; Sulfate; Succinate; Thymidine; Urea; Uridine; (R)-Pantothenate; L-Cysteine; L-Alanine; L-Tyrosine; Ammonium; Acetate; Citrate; Cytosine; Ethanolamine; Folate; D-Glucuronate; Glycerol; Hypoxanthine; Maltotriose; D-Mannose; Putrescine; Spermidine; Thiamin; L-Tryptophan; Uracil; Aldehydo-D-Xylose; Pyridoxine; (3,4-Dihydroxyphenyl)Acetate; D-Glucosamine; Pyruvate; Trehalose; Biotin; Lactose; Guanine; Keto-Phenylpyruvate; 2-Hydroxyphenylacetate; Lanosterol; 3-Methoxy-4-Hydroxymandelate; Glyoxylate; 2-Methylbutyrylglycine; 3-Methylcrotonoylglycine; Isovalerylglycine; 3-Methyl-Glutaconate; Tiglyl Glycine; Trans-Delta-2-Heptadecanoic Acid; Agmatine; Androst-4-Ene-3,17-Dione; 16Alpha-Hydroxydehydroepiandrosterone; 3Alpha-Hydroxy-5Beta-Androstan-17-One; 5Alpha-Androstane-3,17-Dione; 5Alpha-Androstane-3Alpha,17Beta-Diol; 2-Hydroxyestradiol; 2-Methoxyestrone; 2-Methoxyestradiol-17Beta; 21-Hydroxyallopregnanolone; 11-Deoxycortisol; 11-Deoxycorticosterone; Pregnenolone.

Boundary reactions, extracellular space, both ways: Allopregnanolone; 17Alpha-Hydroxyprogesterone; 17Alpha-Hydroxypregnenolone; 5Alpha-Pregnane-3,20-Dione; Pregnenolone Sulfate; 17Alpha-Hydroxypregnenolone Sulfate; 3,4-Dihydroxymandelate; 18R-Hydroxy-5Z,8Z,11Z,14Z,16E-Eicosapentaenoic Acid; (+-)-5-Hydroxy-6E,8Z,11Z,14Z,17Z-Eicosapentaenoic Acid; 5,15-Dihydroxyeicosatetraenoic Acid; 15-Deoxy-Prostaglandin J2; 11-Dehydrothromboxane B2; 4-Hydroxy-2-Nonenal; Tryptamine; (-)-Salsolinol; N(Tele)-Methylhistaminium; Porphobilinogen; Trimethylenediaminium; Sphingosine; Trans-Hexadec-2-Enoyl Carnitine; 5,10-Methylenetetrahydrofolate; Quinonoid Dihydrobiopterin; Sphinganine; N(1)-Acetylspermidine; Pristanic Acid; 12,13-Hydroxyoctadec-9(Z)-Enoate; D-Fructose 1,6-Bisphosphate; Intermediate Density Lipoprotein; Low Density Lipoprotein; ApoB100; ApoE; Dopamine 4-O-Sulphate; Dopamine-4-O-Glucuronide; Dopamine-3-O-Glucuronide; 4-S-Glutathionyl-5,6-Dihydroxyindoline; 5-S-Cysteinyldopamine; 5-S-Glutathionyl-Dopamine; 6,7-Dihydroxy-1,2,3,4-Tetrahydroisoquinoline; 1,2-Dehydrosalsolinol; D-Glucosyl-N-Acylsphingosine; Cytidine-5'-Monophosphate-N-Acetyl-Beta-Neuraminate; 3,4-Dihydroxyphenylethanol; Chylomicron; VLDL (Very Low-Density Lipoprotein); HDL (High-Density Lipoprotein); LDL (Low-Density Lipoprotein); VLDL-Remnant (Very Low-Density Lipoprotein); HDL-Remnant (High-Density Lipoprotein); LDL-Remnant (Low-Density Lipoprotein); Valeric Acid; Hexanoic Acid; Heptylic Acid; Nonanoic Acid; Undecylic Acid; Nefa-Blood-Pool-Out; Phospholipids-Extracellular-Pool; Deoxyinosine-5?-Triphosphate; Adenosine-5'-Diphosphate-D-Mannose; D-Glucose 1,6-Bisphosphate; 5-L-Gamma-Glutamyl Amino Acid; (GlcNAc)7 (Man)3 (Asn)1; (Gal)4 (Glc)1 (GlcNAc)3 (LFuc)2 (Cer)1; Glycogen.

Boundary reactions, endoplasmic reticulum, both ways: Glycophosphatidylinositol (Gpi)-Anchored Protein Precursor; Protein-Linked Serine Residue (Glycosaminoglycan Attachment Site).

Boundary reactions, cytosol, both ways: 5(S)-Hydroperoxyeicosatetraenoic Acid; Chenodeoxycholate; Ursodeoxycholate; Tauroursodeoxycholate; Glycoursodeoxycholate; Sulfochenodeoxycholate; Biotin; Cervonyl Coenzyme A; 13-Docosenoyl Coenzyme A; Flavin Adenine Dinucleotide Oxidized; Glycogen, Structure 2 (Glycogenin-1,6-{7[1,4-Glc], 4[1,4-Glc]}); Hexadecanoate (N-C16:0); Linoleate; Linoleic Coenzyme A; Alpha-Linolenoyl Coenzyme A; Gamma-Linolenoyl Coenzyme A; Nicotinamide Adenine Dinucleotide Phosphate; Octadecenoyl Coenzyme A (N-C18:1 Coenzyme A); Palmitoyl Coenzyme A (N-C16:0 Coenzyme A); Pyridoxine; Retinol; Stearoyl Coenzyme A (N-C18:0 Coenzyme A); Triglyceride; Thiamine Diphosphate; Thiamine-Triphosphate; Timnodonic Acid C20:5, N-3; Eicosa-5,8,11,14,17-All-Cis-Pentaenoyl Coenzyme A; 3Alpha,7Alpha-Dihydroxy-5Beta-Cholestanate; 5Beta-Cholestane-3Alpha,7Alpha,26-Triol.

Boundary reactions, extracellular space, enters the system: L-Aspartate; L-Glutamate; L-Isoleucine; L-Leucine; L-Lysine; L-Methionine; Oxygen; L-Valine; Glycine; L-Histidine; L-Threonine; L-Glutamine; L-Phenylalanine; L-Arginine; D-Glucose.

Boundary reactions, Golgi apparatus, leaves the system: Potassium.

Boundary reactions, lysosome, both ways: Cholesterol Ester.